Biosynthesis of amino acids - Methanonatronarchaeum sp. AMET-Sl
KEGG pathway meae01230
Organism: Methanonatronarchaeum sp. AMET-Sl (Prokaryotes > Archaea > Methanobacteriota > Methanonatronarchaeum)
Derived from the reference map by orthology, which does not show that the pathway is active here.
Class: Pathway map

Valine/isoleucine biosynthesis, pyruvate => valine / 2-oxobutanoate => isoleucine (module M00019, complete in this genome):
1) Pyruvate => (S)-2-Acetolactate. (S)-2-Acetolactate + CO2 <=> 2 Pyruvate (R00226, EC 2.2.1.6). Catalysed by acetolactate synthase I/II/III large subunit: ilvB (QEN48_05575); acetolactate synthase I/III small subunit: ilvN (QEN48_05570).
2) (S)-2-Acetolactate <=> 3-Hydroxy-3-methyl-2-oxobutanoic acid (R05071, EC 1.1.1.86). Catalysed by ketol-acid reductoisomerase: ilvC (QEN48_05565).
3) 3-Hydroxy-3-methyl-2-oxobutanoic acid => (R)-2,3-Dihydroxy-3-methylbutanoate. (R)-2,3-Dihydroxy-3-methylbutanoate + NADP+ <=> 3-Hydroxy-3-methyl-2-oxobutanoic acid + NADPH + H+ (R04440, EC 1.1.1.86). Catalysed by ketol-acid reductoisomerase: ilvC.
Alternative to steps 2-3: (S)-2-Acetolactate => (R)-2,3-Dihydroxy-3-methylbutanoate. (R)-2,3-Dihydroxy-3-methylbutanoate + NADP+ <=> (S)-2-Acetolactate + NADPH + H+ (R04439, EC 1.1.1.86). Catalysed by ketol-acid reductoisomerase: ilvC.
4) (R)-2,3-Dihydroxy-3-methylbutanoate => 3-Methyl-2-oxobutanoic acid. (R)-2,3-Dihydroxy-3-methylbutanoate <=> 3-Methyl-2-oxobutanoic acid + H2O (R04441, EC 4.2.1.9). Catalysed by dihydroxy-acid dehydratase: ilvD (QEN48_05695).
5) 3-Methyl-2-oxobutanoic acid <=> L-Valine. L-Valine + 2-Oxoglutarate <=> 3-Methyl-2-oxobutanoic acid + L-Glutamate (R01214, EC 2.6.1.42). Catalysed by branched-chain amino acid aminotransferase: ilvE (QEN48_00735).
6) New starting compound: 2-Oxobutanoate => (S)-2-Aceto-2-hydroxybutanoate. Pyruvate + 2-Oxobutanoate <=> (S)-2-Aceto-2-hydroxybutanoate + CO2 (R08648, EC 2.2.1.6). Catalysed by acetolactate synthase I/II/III large subunit: ilvB; acetolactate synthase I/III small subunit: ilvN.
7) (S)-2-Aceto-2-hydroxybutanoate <=> (R)-3-Hydroxy-3-methyl-2-oxopentanoate (R05069, EC 1.1.1.86). Catalysed by ketol-acid reductoisomerase: ilvC.
8) (R)-3-Hydroxy-3-methyl-2-oxopentanoate => (R)-2,3-Dihydroxy-3-methylpentanoate. (R)-2,3-Dihydroxy-3-methylpentanoate + NADP+ <=> (R)-3-Hydroxy-3-methyl-2-oxopentanoate + NADPH + H+ (R05068, EC 1.1.1.86). Catalysed by ketol-acid reductoisomerase: ilvC.
9) (R)-2,3-Dihydroxy-3-methylpentanoate => (S)-3-Methyl-2-oxopentanoic acid. (R)-2,3-Dihydroxy-3-methylpentanoate <=> (S)-3-Methyl-2-oxopentanoic acid + H2O (R05070, EC 4.2.1.9). Catalysed by dihydroxy-acid dehydratase: ilvD.
10) (S)-3-Methyl-2-oxopentanoic acid <=> L-Isoleucine. L-Isoleucine + 2-Oxoglutarate <=> (S)-3-Methyl-2-oxopentanoic acid + L-Glutamate (R02199, EC 2.6.1.42). Catalysed by branched-chain amino acid aminotransferase: ilvE.

Lysine biosynthesis, DAP aminotransferase pathway, aspartate => lysine (module M00527, complete in this genome):
1) L-Aspartate => 4-Phospho-L-aspartate. ATP + L-Aspartate <=> ADP + 4-Phospho-L-aspartate (R00480, EC 2.7.2.4). Catalysed by aspartate kinase: QEN48_01080.
2) 4-Phospho-L-aspartate => L-Aspartate 4-semialdehyde. L-Aspartate 4-semialdehyde + Orthophosphate + NADP+ <=> 4-Phospho-L-aspartate + NADPH + H+ (R02291, EC 1.2.1.11). Catalysed by aspartate-semialdehyde dehydrogenase: asd (QEN48_07520).
3) L-Aspartate 4-semialdehyde => (2S,4S)-4-Hydroxy-2,3,4,5-tetrahydrodipicolinate. L-Aspartate 4-semialdehyde + Pyruvate <=> (2S,4S)-4-Hydroxy-2,3,4,5-tetrahydrodipicolinate + H2O (R10147, EC 4.3.3.7). Catalysed by 4-hydroxy-tetrahydrodipicolinate synthase: dapA (QEN48_04935).
4) (2S,4S)-4-Hydroxy-2,3,4,5-tetrahydrodipicolinate => 2,3,4,5-Tetrahydrodipicolinate. 2,3,4,5-Tetrahydrodipicolinate + NAD+ + H2O <=> (2S,4S)-4-Hydroxy-2,3,4,5-tetrahydrodipicolinate + NADH + H+ (R04198, EC 1.17.1.8). Catalysed by 4-hydroxy-tetrahydrodipicolinate reductase: dapB (QEN48_03815). Alternatively: 2,3,4,5-Tetrahydrodipicolinate + NADP+ + H2O <=> (2S,4S)-4-Hydroxy-2,3,4,5-tetrahydrodipicolinate + NADPH + H+ (R04199, EC 1.17.1.8). Catalysed by 4-hydroxy-tetrahydrodipicolinate reductase: dapB.
5) 2,3,4,5-Tetrahydrodipicolinate => LL-2,6-Diaminoheptanedioate. LL-2,6-Diaminoheptanedioate + 2-Oxoglutarate <=> 2,3,4,5-Tetrahydrodipicolinate + L-Glutamate + H2O (R07613, EC 2.6.1.83). Catalysed by LL-diaminopimelate aminotransferase: QEN48_00080.
6) LL-2,6-Diaminoheptanedioate <=> meso-2,6-Diaminoheptanedioate (R02735, EC 5.1.1.7). Catalysed by diaminopimelate epimerase: dapF (QEN48_00070).
7) meso-2,6-Diaminoheptanedioate => L-Lysine. meso-2,6-Diaminoheptanedioate <=> L-Lysine + CO2 (R00451, EC 4.1.1.20). Catalysed by diaminopimelate decarboxylase: lysA (QEN48_00075).

Glycolysis, core module involving three-carbon compounds (module M00002, complete in this genome):
1) Glycerone phosphate <=> D-Glyceraldehyde 3-phosphate. D-Glyceraldehyde 3-phosphate <=> Glycerone phosphate (R01015, EC 5.3.1.1). Catalysed by triosephosphate isomerase (TIM): tpiA (QEN48_00510).
2) D-Glyceraldehyde 3-phosphate <=> 3-Phospho-D-glyceroyl phosphate. D-Glyceraldehyde 3-phosphate + Orthophosphate + NAD+ <=> 3-Phospho-D-glyceroyl phosphate + NADH + H+ (R01061, EC 1.2.1.59). Catalysed by glyceraldehyde-3-phosphate dehydrogenase (NAD(P)+) (phosphorylating): QEN48_06315. Alternatively: D-Glyceraldehyde 3-phosphate + Orthophosphate + NADP+ <=> 3-Phospho-D-glyceroyl phosphate + NADPH + H+ (R01063, EC 1.2.1.59). Catalysed by glyceraldehyde-3-phosphate dehydrogenase (NAD(P)+) (phosphorylating): QEN48_06315.
3) 3-Phospho-D-glyceroyl phosphate <=> 3-Phospho-D-glycerate. ATP + 3-Phospho-D-glycerate <=> ADP + 3-Phospho-D-glyceroyl phosphate (R01512, EC 2.7.2.3). Catalysed by phosphoglycerate kinase: pgk (QEN48_02325).
4) 3-Phospho-D-glycerate <=> 2-Phospho-D-glycerate. 2-Phospho-D-glycerate <=> 3-Phospho-D-glycerate (R01518, EC 5.4.2.12). Catalysed by 2,3-bisphosphoglycerate-independent phosphoglycerate mutase: QEN48_05610.
5) 2-Phospho-D-glycerate <=> Phosphoenolpyruvate. 2-Phospho-D-glycerate <=> Phosphoenolpyruvate + H2O (R00658, EC 4.2.1.11). Catalysed by enolase 1/2/3: QEN48_07380.
6) Phosphoenolpyruvate => Pyruvate. ATP + Pyruvate <=> ADP + Phosphoenolpyruvate (R00200, EC 2.7.1.40). Catalysed by pyruvate kinase: pyk (QEN48_07075).

Tryptophan biosynthesis, chorismate => tryptophan (module M00023, complete in this genome):
1) Chorismate => Anthranilate. Chorismate + Ammonia <=> Anthranilate + Pyruvate + H2O (R00985, EC 4.1.3.27). Catalysed by anthranilate synthase component I: trpE (QEN48_04735); anthranilate synthase component II: QEN48_04730. Alternatively: Chorismate + L-Glutamine <=> Anthranilate + Pyruvate + L-Glutamate (R00986, EC 4.1.3.27). Catalysed by anthranilate synthase component I: trpE; anthranilate synthase component II: QEN48_04730.
2) Anthranilate => N-(5-Phospho-D-ribosyl)anthranilate. N-(5-Phospho-D-ribosyl)anthranilate + Diphosphate <=> Anthranilate + 5-Phospho-alpha-D-ribose 1-diphosphate (R01073, EC 2.4.2.18). Catalysed by anthranilate phosphoribosyltransferase: trpD (QEN48_04725).
3) N-(5-Phospho-D-ribosyl)anthranilate <=> 1-(2-Carboxyphenylamino)-1-deoxy-D-ribulose 5-phosphate (R03509, EC 5.3.1.24). Catalysed by phosphoribosylanthranilate isomerase: QEN48_04715.
4) 1-(2-Carboxyphenylamino)-1-deoxy-D-ribulose 5-phosphate => Indoleglycerol phosphate. 1-(2-Carboxyphenylamino)-1-deoxy-D-ribulose 5-phosphate <=> Indoleglycerol phosphate + CO2 + H2O (R03508, EC 4.1.1.48). Catalysed by indole-3-glycerol phosphate synthase: QEN48_04720.
5) Indoleglycerol phosphate => L-Tryptophan. L-Serine + Indoleglycerol phosphate <=> L-Tryptophan + D-Glyceraldehyde 3-phosphate + H2O (R02722, EC 4.2.1.20). Catalysed by tryptophan synthase alpha chain: trpA (QEN48_04705); tryptophan synthase beta chain: trpB (QEN48_04710).

Ornithine biosynthesis, glutamate => ornithine (module M00028, complete in this genome):
1) L-Glutamate => N-Acetyl-L-glutamate. Acetyl-CoA + L-Glutamate <=> CoA + N-Acetyl-L-glutamate (R00259, EC 2.3.1.1). Catalysed by glutamate N-acetyltransferase / amino-acid N-acetyltransferase: argJ (QEN48_06750).
2) N-Acetyl-L-glutamate => N-Acetyl-L-glutamate 5-phosphate. ATP + N-Acetyl-L-glutamate <=> ADP + N-Acetyl-L-glutamate 5-phosphate (R02649, EC 2.7.2.8). Catalysed by acetylglutamate kinase: argB (QEN48_07765).
3) N-Acetyl-L-glutamate 5-phosphate => N-Acetyl-L-glutamate 5-semialdehyde. N-Acetyl-L-glutamate 5-semialdehyde + Orthophosphate + NADP+ <=> N-Acetyl-L-glutamate 5-phosphate + NADPH + H+ (R03443, EC 1.2.1.38). Catalysed by N-acetyl-gamma-glutamyl-phosphate reductase: argC (QEN48_06760).
4) N-Acetyl-L-glutamate 5-semialdehyde => N-Acetylornithine. N-Acetylornithine + 2-Oxoglutarate <=> N-Acetyl-L-glutamate 5-semialdehyde + L-Glutamate (R02283, EC 2.6.1.11). Catalysed by acetylornithine/N-succinyldiaminopimelate aminotransferase: QEN48_03225.
5) N-Acetylornithine => L-Ornithine. N-Acetylornithine + H2O <=> Acetate + L-Ornithine (R00669, EC 3.5.1.16). Catalysed by acetylornithine deacetylase: QEN48_01530. Alternatively: N-Acetylornithine + L-Glutamate <=> L-Ornithine + N-Acetyl-L-glutamate (R02282, EC 2.3.1.35). Catalysed by glutamate N-acetyltransferase / amino-acid N-acetyltransferase: argJ.

Threonine biosynthesis, aspartate => homoserine => threonine (module M00018, complete in this genome):
1) L-Aspartate => 4-Phospho-L-aspartate. Reaction R00480 (QEN48_01080), as in step 1 of module M00527.
2) 4-Phospho-L-aspartate => L-Aspartate 4-semialdehyde. Reaction R02291 (asd), as in step 2 of module M00527.
3) L-Aspartate 4-semialdehyde => L-Homoserine. L-Homoserine + NAD+ <=> L-Aspartate 4-semialdehyde + NADH + H+ (R01773, EC 1.1.1.3). Catalysed by homoserine dehydrogenase: QEN48_00910. Alternatively: L-Homoserine + NADP+ <=> L-Aspartate 4-semialdehyde + NADPH + H+ (R01775, EC 1.1.1.3). Catalysed by homoserine dehydrogenase: QEN48_00910.
4) L-Homoserine => O-Phospho-L-homoserine. ATP + L-Homoserine <=> ADP + O-Phospho-L-homoserine (R01771, EC 2.7.1.39). Catalysed by homoserine kinase: QEN48_00915; phosphoserine / homoserine phosphotransferase: thrH (QEN48_06120).
5) O-Phospho-L-homoserine => L-Threonine. O-Phospho-L-homoserine + H2O <=> L-Threonine + Orthophosphate (R01466, EC 4.2.3.1). Catalysed by threonine synthase: thrC (QEN48_00785).

Isoleucine biosynthesis, pyruvate => 2-oxobutanoate (module M00535, complete in this genome):
1) Pyruvate => (R)-2-Methylmalate. Acetyl-CoA + Pyruvate + H2O <=> (R)-2-Methylmalate + CoA (R07399, EC 2.3.3.21). Catalysed by (R)-citramalate synthase: QEN48_05580.
2) (R)-2-Methylmalate => 2-Methylmaleate. (R)-2-Methylmalate <=> 2-Methylmaleate + H2O (R03896, EC 4.2.1.35). Catalysed by 3-isopropylmalate/(R)-2-methylmalate dehydratase large subunit: QEN48_03295, QEN48_05400; 3-isopropylmalate/(R)-2-methylmalate dehydratase small subunit: QEN48_03290, QEN48_05395.
3) 2-Methylmaleate => D-erythro-3-Methylmalate. 2-Methylmaleate + H2O <=> D-erythro-3-Methylmalate (R03898, EC 4.2.1.35). Catalysed by 3-isopropylmalate/(R)-2-methylmalate dehydratase large subunit: QEN48_03295, QEN48_05400; 3-isopropylmalate/(R)-2-methylmalate dehydratase small subunit: QEN48_03290, QEN48_05395.
4) D-erythro-3-Methylmalate => 2-Oxobutanoate. 2-Oxobutanoate + CO2 + NADH + H+ <=> D-erythro-3-Methylmalate + NAD+ (R00994, EC 1.1.1.85). Catalysed by 3-isopropylmalate dehydrogenase: QEN48_03285.

Pentose phosphate pathway, archaea, fructose-6P => ribose-5P (module M00580, complete in this genome):
1) D-Fructose 6-phosphate <=> D-arabino-Hex-3-ulose 6-phosphate. D-arabino-Hex-3-ulose 6-phosphate <=> D-Fructose 6-phosphate (R05339, EC 5.3.1.27). Catalysed by 6-phospho-3-hexuloisomerase: hxlB (QEN48_05730); 3-hexulose-6-phosphate synthase / 6-phospho-3-hexuloisomerase: QEN48_03760.
2) D-arabino-Hex-3-ulose 6-phosphate <=> D-Ribulose 5-phosphate. D-Ribulose 5-phosphate + Formaldehyde <=> D-arabino-Hex-3-ulose 6-phosphate (R05338, EC 4.1.2.43). Catalysed by bifunctional enzyme Fae/Hps: QEN48_00515; 3-hexulose-6-phosphate synthase / 6-phospho-3-hexuloisomerase: QEN48_03760.
3) D-Ribulose 5-phosphate <=> D-Ribose 5-phosphate. D-Ribose 5-phosphate <=> D-Ribulose 5-phosphate (R01056, EC 5.3.1.6). Catalysed by ribose 5-phosphate isomerase A: rpiA (QEN48_01540).

Arginine biosynthesis, ornithine => arginine (module M00844, complete in this genome):
1) Carbamoyl phosphate + L-Ornithine => L-Citrulline. Carbamoyl phosphate + L-Ornithine <=> Orthophosphate + L-Citrulline (R01398, EC 2.1.3.3). Catalysed by ornithine carbamoyltransferase: argF (QEN48_01990).
2) L-Citrulline + L-Aspartate => N-(L-Arginino)succinate. ATP + L-Citrulline + L-Aspartate <=> AMP + Diphosphate + N-(L-Arginino)succinate (R01954, EC 6.3.4.5). Catalysed by argininosuccinate synthase: QEN48_00025.
3) N-(L-Arginino)succinate => L-Arginine + Fumarate. N-(L-Arginino)succinate <=> Fumarate + L-Arginine (R01086, EC 4.3.2.1). Catalysed by argininosuccinate lyase: argH (QEN48_00455).

Cysteine biosynthesis, serine => cysteine (module M00021, complete in this genome):
1) L-Serine => O-Acetyl-L-serine. L-Serine + Acetyl-CoA <=> O-Acetyl-L-serine + CoA (R00586, EC 2.3.1.30). Catalysed by serine O-acetyltransferase: cysE (QEN48_04045).
2) O-Acetyl-L-serine + Hydrogen sulfide => L-Cysteine. O-Acetyl-L-serine + Hydrogen sulfide <=> L-Cysteine + Acetate (R00897, EC 2.5.1.47). Catalysed by cysteine synthase: cysK (QEN48_04040).

Histidine biosynthesis, PRPP => histidine (module M00026, partly present):
1) 5-Phospho-alpha-D-ribose 1-diphosphate => 1-(5-Phospho-D-ribosyl)-ATP. 1-(5-Phospho-D-ribosyl)-ATP + Diphosphate <=> ATP + 5-Phospho-alpha-D-ribose 1-diphosphate (R01071, EC 2.4.2.17). Catalysed by ATP phosphoribosyltransferase: hisG (QEN48_04060).
2) 1-(5-Phospho-D-ribosyl)-ATP => Phosphoribosyl-AMP. 1-(5-Phospho-D-ribosyl)-ATP + H2O <=> Phosphoribosyl-AMP + Diphosphate (R04035, EC 3.6.1.31). Catalysed by phosphoribosyl-ATP pyrophosphohydrolase: hisE (QEN48_06040).
3) Phosphoribosyl-AMP => 5-(5-Phospho-D-ribosylaminoformimino)-1-(5-phosphoribosyl)-imidazole-4-carboxamide. Phosphoribosyl-AMP + H2O <=> 5-(5-Phospho-D-ribosylaminoformimino)-1-(5-phosphoribosyl)-imidazole-4-carboxamide (R04037, EC 3.5.4.19). Catalysed by phosphoribosyl-AMP cyclohydrolase: hisI (QEN48_00105).
4) 5-(5-Phospho-D-ribosylaminoformimino)-1-(5-phosphoribosyl)-imidazole-4-carboxamide <=> N-(5'-Phospho-D-1'-ribulosylformimino)-5-amino-1-(5''-phospho-D-ribosyl)-4-imidazolecarboxamide (R04640, EC 5.3.1.16). Catalysed by phosphoribosylformimino-5-aminoimidazole carboxamide ribotide isomerase: hisA (QEN48_04055).
5) N-(5'-Phospho-D-1'-ribulosylformimino)-5-amino-1-(5''-phospho-D-ribosyl)-4-imidazolecarboxamide => D-erythro-1-(Imidazol-4-yl)glycerol 3-phosphate. N-(5'-Phospho-D-1'-ribulosylformimino)-5-amino-1-(5''-phospho-D-ribosyl)-4-imidazolecarboxamide + L-Glutamine <=> D-erythro-1-(Imidazol-4-yl)glycerol 3-phosphate + 1-(5'-Phosphoribosyl)-5-amino-4-imidazolecarboxamide + L-Glutamate (R04558, EC 4.3.2.10). Catalysed by imidazole glycerol-phosphate synthase subunit HisF: hisF (QEN48_00210); imidazole glycerol-phosphate synthase subunit HisH: hisH (QEN48_04355).
6) D-erythro-1-(Imidazol-4-yl)glycerol 3-phosphate => 3-(Imidazol-4-yl)-2-oxopropyl phosphate. D-erythro-1-(Imidazol-4-yl)glycerol 3-phosphate <=> 3-(Imidazol-4-yl)-2-oxopropyl phosphate + H2O (R03457, EC 4.2.1.19). Catalysed by imidazoleglycerol-phosphate dehydratase: hisB (QEN48_04050).
7) 3-(Imidazol-4-yl)-2-oxopropyl phosphate => L-Histidinol phosphate. L-Histidinol phosphate + 2-Oxoglutarate <=> 3-(Imidazol-4-yl)-2-oxopropyl phosphate + L-Glutamate (R03243, EC 2.6.1.9). Catalysed by histidinol-phosphate aminotransferase: hisC (QEN48_03230), QEN48_04025.
8) L-Histidinol phosphate => L-Histidinol. Reaction R03013. No gene is listed for this step.
9) L-Histidinol => L-Histidinal. L-Histidinol + NAD+ <=> L-Histidinal + NADH + H+ (R03012, EC 1.1.1.23). Catalysed by histidinol dehydrogenase: hisD (QEN48_02220).
10) L-Histidinal => L-Histidine. L-Histidinal + H2O + NAD+ <=> L-Histidine + NADH + H+ (R01163, EC 1.1.1.23). Catalysed by histidinol dehydrogenase: hisD.

Methionine biosynthesis, aspartate => homoserine => methionine (module M00017, partly present):
1) L-Aspartate => 4-Phospho-L-aspartate. Reaction R00480 (QEN48_01080), as in step 1 of module M00527.
2) 4-Phospho-L-aspartate => L-Aspartate 4-semialdehyde. Reaction R02291 (asd), as in step 2 of module M00527.
3) L-Aspartate 4-semialdehyde => L-Homoserine. Reaction R01773 (QEN48_00910), as in step 3 of module M00018. Alternatively: Reaction R01775 (QEN48_00910), as in step 3 of module M00018.
4) L-Homoserine => O-Succinyl-L-homoserine. Succinyl-CoA + L-Homoserine <=> CoA + O-Succinyl-L-homoserine (R01777, EC 2.3.1.46). Catalysed by homoserine O-acetyltransferase/O-succinyltransferase: QEN48_06225.
5) O-Succinyl-L-homoserine => L-Cystathionine. Reaction R03260. No gene is listed for this step.
6) From the product of step 3: L-Homoserine => O-Phospho-L-homoserine. Reaction R01771 (QEN48_00915, thrH), as in step 4 of module M00018.
7) O-Phospho-L-homoserine => L-Cystathionine. Reaction R13363. No gene is listed for this step.
8) L-Cystathionine => L-Homocysteine. Reaction R01286. No gene is listed for this step.
9) L-Homocysteine => L-Methionine. 5-Methyltetrahydropteroyltri-L-glutamate + L-Homocysteine <=> Tetrahydropteroyltri-L-glutamate + L-Methionine (R04405, EC 2.1.1.14). Catalysed by 5-methyltetrahydropteroyltriglutamate--homocysteine methyltransferase: QEN48_07040, QEN48_07045.

Shikimate pathway, phosphoenolpyruvate + erythrose-4P => chorismate (module M00022, partly present):
1) Phosphoenolpyruvate + D-Erythrose 4-phosphate => 2-Dehydro-3-deoxy-D-arabino-heptonate 7-phosphate. Reaction R01826. No gene is listed for this step.
2) 2-Dehydro-3-deoxy-D-arabino-heptonate 7-phosphate => 3-Dehydroquinate. Reaction R03083. No gene is listed for this step.
3) 3-Dehydroquinate => 3-Dehydroshikimate. 3-Dehydroquinate <=> 3-Dehydroshikimate + H2O (R03084, EC 4.2.1.10). Catalysed by 3-dehydroquinate dehydratase I: aroD (QEN48_03015).
4) 3-Dehydroshikimate => Shikimate. Shikimate + NADP+ <=> 3-Dehydroshikimate + NADPH + H+ (R02413, EC 1.1.1.25). Catalysed by shikimate dehydrogenase: aroE (QEN48_03010).
5) Shikimate => Shikimate 3-phosphate. ATP + Shikimate <=> ADP + Shikimate 3-phosphate (R02412, EC 2.7.1.71). Catalysed by shikimate kinase: QEN48_02995.
6) Shikimate 3-phosphate => 5-O-(1-Carboxyvinyl)-3-phosphoshikimate. Phosphoenolpyruvate + Shikimate 3-phosphate <=> Orthophosphate + 5-O-(1-Carboxyvinyl)-3-phosphoshikimate (R03460, EC 2.5.1.19). Catalysed by 3-phosphoshikimate 1-carboxyvinyltransferase: aroA (QEN48_06155).
7) 5-O-(1-Carboxyvinyl)-3-phosphoshikimate => Chorismate. 5-O-(1-Carboxyvinyl)-3-phosphoshikimate <=> Chorismate + Orthophosphate (R01714, EC 4.2.3.5). Catalysed by chorismate synthase: aroC (QEN48_00220).

Phenylalanine biosynthesis, chorismate => phenylpyruvate => phenylalanine (module M00024, partly present):
1) Chorismate <=> Prephenate (R01715, EC 5.4.99.5). Catalysed by chorismate mutase: QEN48_03000.
2) Prephenate => Phenylpyruvate. Prephenate <=> Phenylpyruvate + H2O + CO2 (R01373, EC 4.2.1.51). Catalysed by prephenate dehydratase: pheA (QEN48_04330).
3) Phenylpyruvate => L-Phenylalanine. L-Phenylalanine + 2-Oxoglutarate <=> Phenylpyruvate + L-Glutamate (R00694, EC 2.6.1.1, 2.6.1.9). Catalysed by aspartate aminotransferase: QEN48_05735, QEN48_07575; histidinol-phosphate aminotransferase: hisC, QEN48_04025.

Tyrosine biosynthesis, chorismate => HPP => tyrosine (module M00025, partly present):
1) Chorismate => Prephenate. Reaction R01715 (QEN48_03000), as in step 1 of module M00024.
2) Prephenate => 3-(4-Hydroxyphenyl)pyruvate. Prephenate + NAD+ <=> 3-(4-Hydroxyphenyl)pyruvate + CO2 + NADH + H+ (R01728, EC 1.3.1.12). Catalysed by prephenate dehydrogenase: QEN48_03005.
3) 3-(4-Hydroxyphenyl)pyruvate => L-Tyrosine. L-Tyrosine + 2-Oxoglutarate <=> 3-(4-Hydroxyphenyl)pyruvate + L-Glutamate (R00734, EC 2.6.1.1, 2.6.1.9). Catalysed by aspartate aminotransferase: QEN48_05735, QEN48_07575; histidinol-phosphate aminotransferase: hisC, QEN48_04025.

Serine biosynthesis, glycerate-3P => serine (module M00020, partly present):
1) 3-Phospho-D-glycerate <=> 3-Phosphonooxypyruvate. 3-Phospho-D-glycerate + NAD+ <=> 3-Phosphonooxypyruvate + NADH + H+ (R01513, EC 1.1.1.95). Catalysed by D-3-phosphoglycerate dehydrogenase / 2-oxoglutarate reductase: serA (QEN48_05190).
2) 3-Phosphonooxypyruvate <=> O-Phospho-L-serine. Reaction R04173. No gene is listed for this step.
3) O-Phospho-L-serine => L-Serine. O-Phospho-L-serine + H2O <=> L-Serine + Orthophosphate (R00582, EC 3.1.3.3). Catalysed by phosphoserine phosphatase: serB (QEN48_06985); phosphoserine / homoserine phosphotransferase: thrH.

Citrate cycle, first carbon oxidation, oxaloacetate => 2-oxoglutarate (module M00010, partly present):
1) Oxaloacetate + Acetyl-CoA => Citrate. Citrate + CoA <=> Acetyl-CoA + H2O + Oxaloacetate (R00351, EC 2.3.3.3). Catalysed by citrate (Re)-synthase: QEN48_05405.
2) Citrate => Isocitrate. Reaction R01325 then R01900 or R01324. No gene is listed for this step.
3) Isocitrate => 2-Oxoglutarate. Isocitrate + NAD+ <=> 2-Oxoglutarate + CO2 + NADH + H+ (R00709, EC 1.1.1.41). Catalysed by isocitrate dehydrogenase (NAD+): QEN48_05390.

Further reactions:
N-Succinyl-2-L-amino-6-oxoheptanedioate => N-Succinyl-LL-2,6-diaminoheptanedioate. N-Succinyl-LL-2,6-diaminoheptanedioate + 2-Oxoglutarate <=> N-Succinyl-2-L-amino-6-oxoheptanedioate + L-Glutamate (R04475, EC 2.6.1.17). Catalysed by acetylornithine/N-succinyldiaminopimelate aminotransferase: QEN48_03225.
N-Acetyl-L-citrulline => L-Citrulline. N-Acetyl-L-citrulline + H2O <=> Acetate + L-Citrulline (R09107, EC 3.5.1.16). Catalysed by acetylornithine deacetylase: QEN48_01530.
L-Methionine => S-Adenosyl-L-methionine. Orthophosphate + Diphosphate + S-Adenosyl-L-methionine <=> ATP + L-Methionine + H2O (R00177, EC 2.5.1.6). Catalysed by S-adenosylmethionine synthetase: QEN48_06250.
D-Fructose 1,6-bisphosphate <=> D-Glyceraldehyde 3-phosphate. D-Fructose 1,6-bisphosphate <=> Glycerone phosphate + D-Glyceraldehyde 3-phosphate (R01068, EC 4.1.2.13). Catalysed by fructose 1,6-bisphosphate aldolase/phosphatase: fbp (QEN48_01535); fructose-bisphosphate aldolase / 2-amino-3,7-dideoxy-D-threo-hept-6-ulosonate synthase: QEN48_03025.
L-Arogenate => L-Phenylalanine. L-Arogenate <=> L-Phenylalanine + H2O + CO2 (R00691, EC 4.2.1.51). Catalysed by prephenate dehydratase: pheA.
D-Ribose 5-phosphate => 5-Phospho-alpha-D-ribose 1-diphosphate. ATP + D-Ribose 5-phosphate <=> AMP + 5-Phospho-alpha-D-ribose 1-diphosphate (R01049, EC 2.7.6.1). Catalysed by ribose-phosphate pyrophosphokinase: QEN48_04615.
3-Methyl-2-oxobutanoic acid => alpha-Isopropylmalate. alpha-Isopropylmalate + CoA <=> Acetyl-CoA + 3-Methyl-2-oxobutanoic acid + H2O (R01213, EC 2.3.3.13). Catalysed by 2-isopropylmalate synthase: QEN48_07490.
alpha-Isopropylmalate => (2R,3S)-3-Isopropylmalate. (2R,3S)-3-Isopropylmalate <=> alpha-Isopropylmalate (R10170, EC 4.2.1.33). Catalysed by 3-isopropylmalate/(R)-2-methylmalate dehydratase large subunit: QEN48_03295, QEN48_05400; 3-isopropylmalate/(R)-2-methylmalate dehydratase small subunit: QEN48_03290, QEN48_05395.
(2R,3S)-3-Isopropylmalate => 4-Methyl-2-oxopentanoate. (2R,3S)-3-Isopropylmalate + NAD+ <=> 4-Methyl-2-oxopentanoate + CO2 + NADH + H+ (R10052, EC 1.1.1.85). Catalysed by 3-isopropylmalate dehydrogenase: QEN48_03285.
L-Aspartate <=> Oxaloacetate. L-Aspartate + 2-Oxoglutarate <=> Oxaloacetate + L-Glutamate (R00355, EC 2.6.1.1). Catalysed by aspartate aminotransferase: QEN48_05735, QEN48_07575.
L-Aspartate => L-Asparagine. ATP + L-Aspartate + L-Glutamine + H2O <=> AMP + Diphosphate + L-Asparagine + L-Glutamate (R00578, EC 6.3.5.4). Catalysed by asparagine synthase (glutamine-hydrolysing): QEN48_00365.
L-Glutamate => L-Glutamine. ATP + L-Glutamate + Ammonia <=> ADP + Orthophosphate + L-Glutamine (R00253, EC 6.3.1.2). Catalysed by glutamine synthetase: glnA (QEN48_01385).
Glycine <=> L-Serine. 5,10-Methylenetetrahydrofolate + Glycine + H2O <=> Tetrahydrofolate + L-Serine (R00945, EC 2.1.2.1). Catalysed by glycine hydroxymethyltransferase: glyA (QEN48_06990).
O-Phospho-L-serine => L-Cysteine. O-Phospho-L-serine + Hydrogen sulfide <=> L-Cysteine + Orthophosphate (R07274, EC 2.5.1.47). Catalysed by cysteine synthase: cysK.
L-Histidinol => L-Histidine. L-Histidinol + 2 NAD+ + H2O <=> L-Histidine + 2 NADH + 2 H+ (R01158, EC 1.1.1.23). Catalysed by histidinol dehydrogenase: hisD.
L-Leucine <=> 4-Methyl-2-oxopentanoate. L-Leucine + 2-Oxoglutarate <=> 4-Methyl-2-oxopentanoate + L-Glutamate (R01090, EC 2.6.1.42). Catalysed by branched-chain amino acid aminotransferase: ilvE.

Modules complete in this genome:
Lysine biosynthesis, DAP aminotransferase pathway, aspartate => lysine (M00527)
Valine/isoleucine biosynthesis, pyruvate => valine / 2-oxobutanoate => isoleucine (M00019)
Cysteine biosynthesis, serine => cysteine (M00021)
Tryptophan biosynthesis, chorismate => tryptophan (M00023)
Ornithine biosynthesis, glutamate => ornithine (M00028)
Glycolysis, core module involving three-carbon compounds (M00002)
PRPP biosynthesis, ribose-5P => PRPP (M00005)
Threonine biosynthesis, aspartate => homoserine => threonine (M00018)
Isoleucine biosynthesis, pyruvate => 2-oxobutanoate (M00535)
Pentose phosphate pathway, archaea, fructose-6P => ribose-5P (M00580)
Leucine biosynthesis, 2-oxoisovalerate => 2-oxoisocaproate (M00432)
Arginine biosynthesis, ornithine => arginine (M00844)
